# Carbon fixation pathways in prokaryotes - Pseudoalteromonas sp. SD03
KEGG pathway pssd00720
Organism: Pseudoalteromonas sp. SD03 (Prokaryotes > Bacteria > other Gammaproteobacteria > Pseudoalteromonas)
Genes are placed on KEGG's reference pathway by orthology. The organism may not use every step.
Only part of this genome's gene assignments is listed here.
Class: Metabolism > Energy metabolism

Carbon fixation is an important pathway for autotrophs living in various environments. Plants and cyanobacteria fix CO2 as organic compounds using solar energy mainly by the reductive pentose phosphate cycle (also called Calvin cycle, Calvin-Benson cycle, or Calvin-Benson-Bassham cycle). There are, at least, five additional carbon fixation pathways known to exist in autotrophic bacteria and archaea, which differ in reducing compounds, energy source, and oxygen sensitivity of enzymes. (i) The reductive citric acid cycle (Arnon-Buchanan cycle) is found in microaerophiles and anaerobes, such as green sulfur bacteria. In one complete turn of this cycle, four molecules of CO2 are fixed by the enzymes that are sensitive to oxygen, resulting in the production of one molecule of oxaloacetate, which is itself an intermediate of the cycle. (ii) The reductive acetyl-CoA pathway (Wood-Ljungdahl pathway) is found in strictly anaerobic bacteria and archaea (Proteobacteria, Planctomycetes, Spirochaetes, and Euryarchaeota), some of which are methane-forming. A bifunctional enzyme, carbon monoxide dehydrogenase/acetyl-CoA synthase, catalyzes the reactions from CO2 to CO and from CO2 to a methyl group, and then to generate acetyl-CoA. (iii) The 3-hydroxypropionate bicycle is found in some green non-sulphur bacteria of the family Chloroflexaceae. In one complete turn of this bicycle, three molecules of bicarbonate are converted into one molecule of pyruvate. In addition, this bicycle provides the secondary benefit of useful intermediates for biosynthesis: acetyl-CoA, glyoxylate, and succinyl-CoA. (iv) The hydroxypropionate-hydroxybutyrate cycle is found in aerobic Crenarchaeota, Acidianus, Metallosphaera, and Sulfolobales. Some of the intermediates and the carboxylation reactions are the same as in the 3-hydroxypropionate bicycle. One complete turn of this cycle generates two molecules of acetyl-CoA, one of which is reutilized in the the cycle and the other is removed for cell material biosynthesis. (v) The dicarboxylate-hydroxybutyrate cycle was named after its intermediates: succinate (a kind of dicarboxylate) and hydroxybutyrate. This cycle has been found only in Ignicoccus hospitals, a strictly anaerobic hyperthermophilic archaea. Recent genome study suggests that this cycle may exist in Desulfurococcales (to which Ignicoccus belongs) and Thermoproteales (a taxon close to the origin of archaea). The first half of the cycle, from acetyl-CoA to succinate-CoA, corresponds to the reductive citric acid cycle and the latter half of the cycle, from succinate-CoA to two molecules of acetyl-CoA, corresponds to the hydroxypropionate-hydroxybutyrate cycle.

Reactions:
Acetyl-CoA => Malonyl-CoA. ATP + Acetyl-CoA + HCO3- <=> ADP + Orthophosphate + Malonyl-CoA (R00742, EC 6.4.1.2). Catalysed by acetyl-CoA carboxylase, biotin carboxylase subunit: accC (ABZP26_14765).
Succinate <=> Fumarate. Quinone + Succinate <=> Hydroquinone + Fumarate (R02164, EC 1.3.5.1). Catalysed by succinate dehydrogenase iron-sulfur subunit: ABZP26_08870.
Fumarate <=> (S)-Malate. (S)-Malate <=> Fumarate + H2O (R01082, EC 4.2.1.2). Catalysed by fumarate hydratase, class I: ABZP26_10000.
Succinate => Succinyl-CoA. ATP + Succinate + CoA <=> ADP + Orthophosphate + Succinyl-CoA (R00405, EC 6.2.1.5). Catalysed by succinyl-CoA synthetase alpha subunit: sucD (ABZP26_08850); succinyl-CoA synthetase beta subunit: sucC (ABZP26_08855).
Acetate => Acetyl-CoA. ATP + Acetate + CoA <=> AMP + Diphosphate + Acetyl-CoA (R00235, EC 6.2.1.1). Catalysed by acetyl-CoA synthetase: acs (ABZP26_12500).
